One subsystem of Model Exported from COBRA Toolbox (emilpaulitz/PCM), a genome-scale metabolic model of an organism or community that the file does not name: 7 reactions and 4 genes.

1. Phosphoenolpyruvate:D-erythrose-4-phosphate C-(1-carboxyvinyl)transferase (phosphate hydrolysing, 2-carboxy-2-oxoethyl-forming), EC 2.5.1.54
   H2O, water + Phosphoenolpyruvate + Erythrose 4-phosphate + 0.1111 prot_G00044 → Orthophosphate + 3-Deoxy-D-arabino-heptulosonate-7-phosphate  (chloroplast)
   Genes: ATBur_0_1G30670

2. Phosphoenolpyruvate:D-erythrose-4-phosphate C-(1-carboxyvinyl)transferase (phosphate hydrolysing, 2-carboxy-2-oxoethyl-forming) (reversible), EC 2.5.1.54
   Orthophosphate + 3-Deoxy-D-arabino-heptulosonate-7-phosphate + 0.1111 prot_G00044 → H2O, water + Phosphoenolpyruvate + Erythrose 4-phosphate  (chloroplast)
   Genes: ATBur_0_1G30670

3. Phosphoenolpyruvate:D-erythrose-4-phosphate C-(1-carboxyvinyl)transferase (phosphate hydrolysing, 2-carboxy-2-oxoethyl-forming), EC 2.5.1.54
   H2O, water + Phosphoenolpyruvate + Erythrose 4-phosphate + 0.106965 prot_G00966 → Orthophosphate + 3-Deoxy-D-arabino-heptulosonate-7-phosphate  (chloroplast)
   Genes: ATBur_0_4G40660

4. Phosphoenolpyruvate:D-erythrose-4-phosphate C-(1-carboxyvinyl)transferase (phosphate hydrolysing, 2-carboxy-2-oxoethyl-forming) (reversible), EC 2.5.1.54
   Orthophosphate + 3-Deoxy-D-arabino-heptulosonate-7-phosphate + 0.106965 prot_G00966 → H2O, water + Phosphoenolpyruvate + Erythrose 4-phosphate  (chloroplast)
   Genes: ATBur_0_4G40660

5. Phosphoenolpyruvate:D-erythrose-4-phosphate C-(1-carboxyvinyl)transferase (phosphate hydrolysing, 2-carboxy-2-oxoethyl-forming), EC 2.5.1.54
   H2O, water + Phosphoenolpyruvate + Erythrose 4-phosphate + 0.110316 prot_G01099 → Orthophosphate + 3-Deoxy-D-arabino-heptulosonate-7-phosphate  (chloroplast)
   Genes: ATBur_0_4G47140

6. Phosphoenolpyruvate:D-erythrose-4-phosphate C-(1-carboxyvinyl)transferase (phosphate hydrolysing, 2-carboxy-2-oxoethyl-forming) (reversible), EC 2.5.1.54
   Orthophosphate + 3-Deoxy-D-arabino-heptulosonate-7-phosphate + 0.110316 prot_G01099 → H2O, water + Phosphoenolpyruvate + Erythrose 4-phosphate  (chloroplast)
   Genes: ATBur_0_4G47140

7. 2-Dehydro-3-deoxy-D-arabino-heptonate 7-phosphate phosphate-lyase (cyclyzing), EC 4.2.3.4
   3-Deoxy-D-arabino-heptulosonate-7-phosphate + 0.000445233 prot_G01498 → Orthophosphate + 3-Dehydroquinate  (chloroplast)
   Genes: ATBur_0_5G64850

Genes: ATBur_0_1G30670, ATBur_0_4G40660, ATBur_0_4G47140, ATBur_0_5G64850

Subsystem: MetaCyc:3-dehydroquinate biosynthesis I